KBase model GCF_000299355.1: Transport, Vacuolar
Organism: Gottschalkia acidurici 9a
3 reactions and 3 genes.
The model file names no subsystems; reactions are grouped by the subsystem or pathway that their identifiers have in BiGG, VMH, KEGG or MetaCyc, so a group may be only a fragment of its pathway.

reaction | equation | compartment | EC | gene rule | PMID
rxn05319_c0: H2Ot5 | H2O [cytosol] -> H2O [extracellular space] | several | - | - | -
rxn05297_c0: GLUt2 | L-Glutamate [extracellular space] + H+ [extracellular space] <-> L-Glutamate [cytosol] + H+ [cytosol] | several | - | CURI_RS09705 | -
rxn05305_c0: L-lysine transport out via proton antiport reversible | L-Lysine [cytosol] + H+ [extracellular space] <-> L-Lysine [extracellular space] + H+ [cytosol] | several | - | CURI_RS09505 and CURI_RS02655 | -